Alanine, aspartate and glutamate metabolism in Corynebacterium kroppenstedtii
Subsystem of 161879.0 (lanl/friendlyNets), a genome-scale metabolic model of Corynebacterium kroppenstedtii. It holds 17 reactions and 22 genes.
The model file names no subsystems; reactions are grouped by the subsystem or pathway that their identifiers have in BiGG, VMH, KEGG or MetaCyc, so a group may be only a fragment of its pathway.

reaction | equation | compartment | EC | gene rule | PMID
Succinate-semialdehyde:NADP+ oxidoreductase | 4-Oxobutanoate + H2O + NADP → Succinate + NADPH + 2 H+ | cytosol | 1.2.1.16, 1.2.1.79 | QRQ65924.1 | -
Succinate-semialdehyde:NAD+ oxidoreductase | H2O + NAD + 4-Oxobutanoate → NADH + Succinate + 2 H+ | cytosol | 1.2.1.16, 1.2.1.24 | QRQ65403.1 | -
Carbon-dioxide:ammonia ligase (ADP-forming,carbamate-phosphorylating) | H2O + 2 ATP + CO2 + NH3 → Carbamoylphosphate + 2 ADP + Phosphate + 3 H+ | cytosol | 6.3.4.16, 6.3.4.16- | QRQ64730.1 | -
(S)-1-pyrroline-5-carboxylate:NADP+ oxidoreductase | 2 H2O + NADP + 1-Pyrroline-5-carboxylate ⇌ NADPH + L-Glutamate + H+ | cytosol | 1.5.1.12 | QRQ65901.1 | -
L-Alanine:2-oxoglutarate aminotransferase | 2-Oxoglutarate + L-Alanine ⇌ Pyruvate + L-Glutamate | cytosol | 2.6.1.2 | QRQ65904.1 | -
L-glutamine:D-fructose-6-phosphate isomerase (deaminating) | L-Glutamine + D-fructose-6-phosphate ⇌ L-Glutamate + D-Glucosamine phosphate | cytosol | 2.6.1.16 | QRQ65825.1 | -
L-Glutamate:ammonia ligase (ADP-forming) | ATP + NH3 + L-Glutamate → ADP + Phosphate + L-Glutamine + H+ | cytosol | 6.3.1.2 | QRQ64863.1 or QRQ64869.1 | -
L-aspartate:L-glutamine amido-ligase (AMP-forming) | L-Glutamine + H2O + ATP + L-Aspartate → L-Asparagine + PPi + AMP + L-Glutamate + 2 H+ | cytosol | 6.3.5.4 | QRQ64852.1 | -
L-Glutamate:NADP+ oxidoreductase (deaminating) | H2O + NADP + L-Glutamate ⇌ NADPH + NH3 + 2-Oxoglutarate + H+ | cytosol | 1.4.1.3, 1.4.1.4 | QRQ65476.1 or QRQ65475.1 or QRQ65855.1 | -
L-Aspartate:2-oxoglutarate aminotransferase | 2-Oxoglutarate + L-Aspartate ⇌ L-Glutamate + Oxaloacetate | cytosol | 2.6.1.1 | QRQ65362.1 or QRQ65876.1 or QRQ65817.1 | -
L-Glutamate:NADP+ oxidoreductase (transaminating) | NADP + 2 L-Glutamate ⇌ NADPH + 2-Oxoglutarate + L-Glutamine + H+ | cytosol | 1.4.1.13 | QRQ65475.1 and QRQ65476.1 | -
L-Glutamine amidohydrolase | H2O + L-Glutamine → NH3 + L-Glutamate | cytosol | 3.5.1.2, 3.5.1.38, 6.3.5.4 | QRQ64170.1 or QRQ64625.1 or QRQ66090.1 | -
L-glutamine:D-fructose-6-phosphate isomerase (deaminating) | L-Glutamine + 6-O-phosphonato-beta-D-fructofuranose → L-Glutamate + D-Glucosamine phosphate | cytosol | 2.6.1.16 | - | -
L-Asparagine amidohydrolase | H2O + L-Asparagine → NH3 + L-Aspartate | cytosol | 3.5.1.1, 3.5.1.38 | QRQ66128.1 | -
L-Citrulline:L-aspartate ligase (AMP-forming) | ATP + L-Aspartate + Citrulline → PPi + AMP + 2 H+ + L-Argininosuccinate | cytosol | 6.3.4.5 | QRQ64740.1 | -
2-(Nomega-L-arginino)succinate arginine-lyase (fumarate-forming) | L-Argininosuccinate ⇌ L-Arginine + Fumarate | cytosol | 4.3.2.1 | QRQ64739.1 | -
L-Aspartate ammonia-lyase | L-Aspartate ⇌ NH3 + Fumarate | cytosol | 3.5.1.38, 4.3.1.1 | QRQ64178.1 | -

Genes: QRQ65924.1, QRQ64852.1, QRQ65904.1, QRQ64739.1, QRQ65825.1, QRQ65403.1, QRQ64863.1, QRQ64869.1, QRQ64730.1, QRQ64170.1, QRQ64625.1, QRQ66090.1, QRQ65476.1, QRQ65475.1, QRQ65855.1, QRQ65362.1, QRQ65876.1, QRQ65817.1, QRQ64740.1, QRQ66128.1, QRQ64178.1, QRQ65901.1